Cell wall biosynthesis in an organism or community that the file does not name
Subsystem of Brevinema_sp_NWS_MAG_00003_testmultiplegenomes (TheMEMOLab/SalmonMicrobialGenomeAtlas_SMGA), a genome-scale metabolic model of an organism or community that the file does not name. It holds 19 reactions and 13 genes.

reaction | equation | compartment | EC | gene rule | PMID
N-Acetyl-D-glucosamine(anhydrous)N-Acetylmuramyl-tripeptide amidase | N-Acetyl-D-glucosamine(anhydrous)N-Acetylmuramyl-tripeptide + H2O => L-alanine-D-glutamate-meso-2,6-diaminoheptanedioate + N-Acetyl-D-glucosamine(anhydrous)N-Acetylmuramic acid | cytosol | - | Brevinema_sp._NWS_MAG_00003__testmultiplegenomes.RAST.CDS.151 or Brevinema_sp._NWS_MAG_00003__testmultiplegenomes.RAST.CDS.388 | -
anhydrous-N-Acetylmuramyl-tripeptide amidase | 1,6-anhydrous-N-Acetylmuramyl-tripeptide + H2O => L-alanine-D-glutamate-meso-2,6-diaminoheptanedioate + 1,6-anhydrous-N-Acetylmuramate | cytosol | - | Brevinema_sp._NWS_MAG_00003__testmultiplegenomes.RAST.CDS.388 or Brevinema_sp._NWS_MAG_00003__testmultiplegenomes.RAST.CDS.151 | -
anhydrous-N-Acetylmuramyl-tetrapeptide amidase | 1,6-anhydrous-N-Acetylmuramyl-tetrapeptide + H2O => L-alanine-D-glutamate-meso-2,6-diaminoheptanedioate-D-alanine + 1,6-anhydrous-N-Acetylmuramate | cytosol | - | Brevinema_sp._NWS_MAG_00003__testmultiplegenomes.RAST.CDS.388 or Brevinema_sp._NWS_MAG_00003__testmultiplegenomes.RAST.CDS.151 | -
glucosamine-1-phosphate N-acetyltransferase | Acetyl-CoA + D-Glucosamine 1-phosphate => N-Acetyl-D-glucosamine 1-phosphate + CoA + H+ | cytosol | 2.3.1.157, 2.3.1.4 | - | -
phosphoglucosamine mutase | D-Glucosamine 1-phosphate <=> D-Glucosamine 6-phosphate | cytosol | 5.4.2.10 | Brevinema_sp._NWS_MAG_00003__testmultiplegenomes.RAST.CDS.398 | -
DTDP-4-Dehydrorhamnose 3, 5-Epimerase | dTDP-4-dehydro-6-deoxy-alpha-D-glucose(2-) => dTDP-4-dehydro-6-deoxy-L-mannose(2-) | cytosol | 5.1.3.13 | - | -
UDP-N-acetylmuramoyl-L-alanyl-D-glutamyl-L-lysine:alanyl-D-alanine | D-Alanyl-D-alanine + ATP + UDP-N-acetylmuramoyl-L-alanyl-gamma-D-glutamyl-L-lysine <=> ADP + H+ + phosphate + UDP-N-acetylmuramoyl-L-alanyl-gamma-D-glutamyl-L-lysyl-D-alanyl-D-alanine | cytosol | - | Brevinema_sp._NWS_MAG_00003__testmultiplegenomes.RAST.CDS.712 | -
phospho-N-acetylmuramoyl-pentapeptide-transferase (gamma-glutamate) | UDP-N-acetylmuramoyl-L-alanyl-gamma-D-glutamyl-L-lysyl-D-alanyl-D-alanine + Undecaprenyl phosphate => Undecaprenyl-diphospho-N-acetylmuramoyl-L-alanyl-gamma-D-glutamyl-L-lysyl-D-alanyl-D-alanine + UMP | cytosol | 2.7.8.13 | Brevinema_sp._NWS_MAG_00003__testmultiplegenomes.RAST.CDS.82 | -
UDP-N-acetylglucosamine-N-acetylmuramyl-(pentapeptide)pyrophosphoryl-undecaprenol N-acetylglucosamine transferase | Undecaprenyl-diphospho-N-acetylmuramoyl-L-alanyl-gamma-D-glutamyl-L-lysyl-D-alanyl-D-alanine + UDP-N-acetyl-alpha-D-glucosamine(2-) => H+ + Undecaprenyl-diphospho-N-acetylmuramoyl-(N-acetylglucosamine)-L-alanyl-gamma-D-glutamyl-L-lysyl-D-alanyl-D-alanine + UDP | cytosol | 2.4.1.227 | Brevinema_sp._NWS_MAG_00003__testmultiplegenomes.RAST.CDS.1045 | -
UDP-N-acetylenolpyruvoylglucosamine reductase | H+ + NADPH + UDP-N-acetyl-3-O-(1-carboxyvinyl)-D-glucosamine => NADP+ + UDP-N-acetylmuramate | cytosol | 1.3.1.98 | Brevinema_sp._NWS_MAG_00003__testmultiplegenomes.RAST.CDS.1042 | -
UDP-N-acetylmuramoyl-L-alanine synthetase | L-alanine + ATP + UDP-N-acetylmuramate => ADP + H+ + phosphate + UDP-N-acetylmuramoyl-L-alanine | cytosol | 6.3.2.8 | Brevinema_sp._NWS_MAG_00003__testmultiplegenomes.RAST.CDS.537 | -
UDP-N-acetylmuramoyl-L-alanyl-D-glutamate synthetase | ATP + D-Glutamate + UDP-N-acetylmuramoyl-L-alanine => ADP + H+ + phosphate + UDP-N-acetylmuramoyl-L-alanyl-D-glutamate | cytosol | 6.3.2.9 | Brevinema_sp._NWS_MAG_00003__testmultiplegenomes.RAST.CDS.173 | -
UDP-N-acetylmuramoyl-L-alanyl-D-glutamyl-meso-2,6-diaminopimelate synthetase | meso-2,6-Diaminoheptanedioate + ATP + UDP-N-acetylmuramoyl-L-alanyl-D-glutamate => ADP + H+ + phosphate + UDP-N-acetylmuramoyl-L-alanyl-D-gamma-glutamyl-meso-2,6-diaminopimelate | cytosol | 6.3.2.13 | Brevinema_sp._NWS_MAG_00003__testmultiplegenomes.RAST.CDS.165 | -
UDP-N-acetylmuramoyl-L-alanyl-D-glutamyl-meso-2,6-diaminopimeloyl-D-alanyl-D-alanine synthetase | D-Alanyl-D-alanine + ATP + UDP-N-acetylmuramoyl-L-alanyl-D-gamma-glutamyl-meso-2,6-diaminopimelate => ADP + H+ + phosphate + UDP-N-acetylmuramoyl-L-alanyl-D-glutamyl-meso-2,6-diaminopimeloyl-D-alanyl-D-alanine | cytosol | 6.3.2.10 | Brevinema_sp._NWS_MAG_00003__testmultiplegenomes.RAST.CDS.712 | -
phospho-N-acetylmuramoyl-pentapeptide-transferase (meso-2,6-diaminopimelate) | Undecaprenyl phosphate + UDP-N-acetylmuramoyl-L-alanyl-D-glutamyl-meso-2,6-diaminopimeloyl-D-alanyl-D-alanine => Undecaprenyl-diphospho-N-acetylmuramoyl-L-alanyl-D-glutamyl-meso-2,6-diaminopimeloyl-D-alanyl-D-alanine + UMP | cytosol | 2.7.8.13 | Brevinema_sp._NWS_MAG_00003__testmultiplegenomes.RAST.CDS.82 | -
UDP-N-acetylglucosamine-N-acetylmuramyl-(pentapeptide)pyrophosphoryl-undecaprenol N-acetylglucosamine transferase | UDP-N-acetyl-alpha-D-glucosamine(2-) + Undecaprenyl-diphospho-N-acetylmuramoyl-L-alanyl-D-glutamyl-meso-2,6-diaminopimeloyl-D-alanyl-D-alanine => H+ + Undecaprenyl-diphospho-N-acetylmuramoyl-(N-acetylglucosamine)-L-ala-D-glu-meso-2,6-diaminopimeloyl-D-ala-D-ala + UDP | cytosol | 2.4.1.227 | Brevinema_sp._NWS_MAG_00003__testmultiplegenomes.RAST.CDS.1045 | -
Peptidoglycan subunit synthesis | Peptidoglycan polymer (n-1 subunits) + H+ + Undecaprenyl-diphospho-N-acetylmuramoyl-(N-acetylglucosamine)-L-ala-D-glu-meso-2,6-diaminopimeloyl-D-ala-D-ala => Peptidoglycan polymer (n subunits) + CO2 + Undecaprenyl diphosphate | cytosol | - | Brevinema_sp._NWS_MAG_00003__testmultiplegenomes.RAST.CDS.805 | -
undecaprenyl-diphosphatase | H2O + Undecaprenyl diphosphate => H+ + phosphate + Undecaprenyl phosphate | cytosol | - | Brevinema_sp._NWS_MAG_00003__testmultiplegenomes.RAST.CDS.200 | -
UDP-N-acetylmuramoyl-L-alanyl-D-gamma-glutamyl-meso-2,6-diaminopimelate-D-alanine L,D-carboxypeptidase | H2O + UDP-N-acetylmuramoyl-L-alanyl-D-gamma-glutamyl-meso-2,6-diaminopimelate-D-alanine => D-alanine + UDP-N-acetylmuramoyl-L-alanyl-D-gamma-glutamyl-meso-2,6-diaminopimelate | cytosol | - | Brevinema_sp._NWS_MAG_00003__testmultiplegenomes.RAST.CDS.961 | -